KBase model GCF_000953695.1: Reactions with no subsystem (part 2 of 2)
Organism: Aliivibrio wodanis
217 reactions and 183 genes.

107. 6-methyl-3-oxo-octanoyl-ACP:NADP+ oxidoreductase (rxn05364_c0), EC 1.1.1.0
   NADPH + H+ + 6-methyl-3-oxo-octanoyl-ACP ⇌ NADP + 6-methyl-3-hydroxy-octanoyl-ACP  (cytosol)
   Genes: AWOD_RS04715 and fabG [AWOD_RS09645]

108. 6-methyl-3-hydroxy-octanoyl-ACP hydro-lyase (rxn05365_c0), EC 4.2.1.0
   6-methyl-3-hydroxy-octanoyl-ACP → H2O + 6-methyl-trans-oct-2-enoyl-ACP  (cytosol)

109. 6-methyl-trans-oct-2-enoyl-ACP:NAD+ oxidoreductase (A-specific) (rxn05434_c0), EC 1.3.1.0
   NADH + H+ + 6-methyl-trans-oct-2-enoyl-ACP → NAD + 6-methyl-octanoyl-ACP  (cytosol)

110. 6-methyl-octanoyl-ACP:malonyl-[acyl-carrier-protein] C-acyltransferase (decarboxylating) (rxn05367_c0), EC 2.3.1.0
   Malonyl-acyl-carrierprotein- + 6-methyl-octanoyl-ACP → CO2 + ACP + 8-methyl-3-oxo-decanoyl-ACP  (cytosol)
   Genes: AWOD_RS09655 and AWOD_RS09635 and AWOD_RS09500

111. 8-methyl-3-oxo-decanoyl-ACP:NADP+ oxidoreductase (rxn05368_c0), EC 1.1.1.0
   NADPH + H+ + 8-methyl-3-oxo-decanoyl-ACP ⇌ NADP + 8-methyl-3-hydroxy-decanoyl-ACP  (cytosol)
   Genes: AWOD_RS04715 and fabG [AWOD_RS09645]

112. 8-methyl-3-hydroxy-decanoyl-ACP hydro-lyase (rxn05369_c0), EC 4.2.1.0
   8-methyl-3-hydroxy-decanoyl-ACP → H2O + 8-methyl-trans-dec-2-enoyl-ACP  (cytosol)

113. 8-methyl-trans-dec-2-enoyl-ACP:NAD+ oxidoreductase (A-specific) (rxn05435_c0), EC 1.3.1.0
   NADH + H+ + 8-methyl-trans-dec-2-enoyl-ACP → NAD + 8-methyl-decanoyl-ACP  (cytosol)

114. 8-methyl-decanoyl-ACP:malonyl-[acyl-carrier-protein] C-acyltransferase (decarboxylating) (rxn05371_c0), EC 2.3.1.0
   Malonyl-acyl-carrierprotein- + 8-methyl-decanoyl-ACP → CO2 + ACP + 10-methyl-3-oxo-dodecanoyl-ACP  (cytosol)
   Genes: AWOD_RS09655 and AWOD_RS09635 and AWOD_RS09500

115. 10-methyl-3-oxo-dodecanoyl-ACP:NADP+ oxidoreductase (rxn05372_c0), EC 1.1.1.0
   NADPH + H+ + 10-methyl-3-oxo-dodecanoyl-ACP ⇌ NADP + 10-methyl-3-hydroxy-dodecanoyl-ACP  (cytosol)
   Genes: AWOD_RS04715 and fabG [AWOD_RS09645]

116. 10-methyl-3-hydroxy-dodecanoyl-ACP hydro-lyase (rxn05373_c0), EC 4.2.1.0
   10-methyl-3-hydroxy-dodecanoyl-ACP → H2O + 10-methyl-trans-dodec-2-enoyl-ACP  (cytosol)

117. 10-methyl-trans-dodec-2-enoyl-ACP:NADP+ oxidoreductase (A-specific) (rxn05374_c0), EC 1.3.1.0
   NADPH + H+ + 10-methyl-trans-dodec-2-enoyl-ACP → NADP + 10-methyl-dodecanoyl-ACP  (cytosol)

118. 10-methyl-dodecanoyl-ACP:malonyl-[acyl-carrier-protein] C-acyltransferase (decarboxylating) (rxn05375_c0), EC 2.3.1.0
   Malonyl-acyl-carrierprotein- + 10-methyl-dodecanoyl-ACP → CO2 + ACP + 12-methyl-3-oxo-tetra-decanoyl-ACP  (cytosol)
   Genes: AWOD_RS09655 and AWOD_RS09635 and AWOD_RS09500

119. 12-methyl-3-oxo-tetra-decanoyl-ACP:NADP+ oxidoreductase (rxn05376_c0), EC 1.1.1.0
   NADPH + H+ + 12-methyl-3-oxo-tetra-decanoyl-ACP ⇌ NADP + 12-methyl-3-hydroxy-tetra-decanoyl-ACP  (cytosol)
   Genes: AWOD_RS04715 and fabG [AWOD_RS09645]

120. 12-methyl-3-hydroxy-tetra-decanoyl-ACP hydro-lyase (rxn05377_c0), EC 4.2.1.0
   12-methyl-3-hydroxy-tetra-decanoyl-ACP → H2O + 12-methyl-trans-tetra-dec-2-enoyl-ACP  (cytosol)

121. 12-methyl-trans-tetra-dec-2-enoyl-ACP:NAD+ oxidoreductase (A-specific) (rxn05437_c0), EC 1.3.1.0
   NADH + H+ + 12-methyl-trans-tetra-dec-2-enoyl-ACP → NAD + 12-methyl-tetra-decanoyl-ACP  (cytosol)

122. 12-methyl-tetra-decanoyl-ACP:malonyl-[acyl-carrier-protein] C-acyltransferase (decarboxylating) (rxn05379_c0), EC 2.3.1.0
   Malonyl-acyl-carrierprotein- + 12-methyl-tetra-decanoyl-ACP → CO2 + ACP + 14-methyl-3-oxo-hexa-decanoyl-ACP  (cytosol)
   Genes: AWOD_RS09655 and AWOD_RS09635 and AWOD_RS09500

123. 14-methyl-3-oxo-hexa-decanoyl-ACP:NADP+ oxidoreductase (rxn05380_c0), EC 1.1.1.0
   NADPH + H+ + 14-methyl-3-oxo-hexa-decanoyl-ACP ⇌ NADP + 14-methyl-3-hydroxy-hexa-decanoyl-ACP  (cytosol)
   Genes: AWOD_RS04715 and fabG [AWOD_RS09645]

124. 14-methyl-3-hydroxy-hexa-decanoyl-ACP hydro-lyase (rxn05381_c0), EC 4.2.1.0
   14-methyl-3-hydroxy-hexa-decanoyl-ACP → H2O + 14-methyl-trans-hexa-dec-2-enoyl-ACP  (cytosol)

125. 14-methyl-trans-hexa-dec-2-enoyl-ACP:NADP+ oxidoreductase (A-specific) (rxn05382_c0), EC 1.3.1.0
   NADPH + H+ + 14-methyl-trans-hexa-dec-2-enoyl-ACP → NADP + 14-methyl-hexa-decanoyl-ACP  (cytosol)

126. anteisoheptadecanoyl-lipoteichoic acid synthesis (n=24), linked, N-acetylglucosamine substituted (rxn10311_c0), EC 2.7.8.-
   24 UDP-N-acetylglucosamine + Anteisoheptadecanoyllipoteichoic acid (n=24), linked, unsubstituted ⇌ 24 UDP + Anteisoheptadecanoyllipoteichoic acid (n=24), linked, N-acetyl-D-glucosamine  (cytosol)
   Genes: AWOD_RS01145

127. citrate hydroxymutase (rxn00973_c0), EC 4.2.1.3
   Citrate ⇌ Isocitrate  (cytosol)
   Genes: acnB [AWOD_RS02250]

128. DNA replication (rxn13783_c0)
   → DNA replication  (cytosol)
   Genes: topA [AWOD_RS05425] and AWOD_RS01655 and AWOD_RS03770 and parC [AWOD_RS01895] and gyrB [AWOD_RS00060] and AWOD_RS00050 and AWOD_RS12035 and AWOD_RS00045 and AWOD_RS10660 and AWOD_RS07790 and AWOD_RS01770 and holB [AWOD_RS09615] and AWOD_RS00355 and AWOD_RS09340 and ligA [AWOD_RS10385] and parE [AWOD_RS01890]

129. rxn12008 (rxn12008_c0), EC 2.5.1.-
   Isopentenyldiphosphate + all-trans-Heptaprenyl diphosphate → PPi + H+ + Farnesylfarnesylgeraniol  (cytosol)
   Genes: AWOD_RS12415

130. aminopeptidase (rxn12637_c0), EC 3.4.13.18
   H2O + gly-asp-L ⇌ Glycine + L-Aspartate  (cytosol)
   Genes: map [AWOD_RS10740] or AWOD_RS11745 or AWOD_RS07140 or AWOD_RS03695 or AWOD_RS03165

131. Gly-Phe aminopeptidase (rxn12846_c0), EC 3.4.11.2
   H2O + Gly-Phe ⇌ Glycine + L-Phenylalanine  (cytosol)
   Genes: map [AWOD_RS10740] or AWOD_RS11745 or AWOD_RS07140 or AWOD_RS03695 or AWOD_RS03165

132. aminopeptidase (rxn12641_c0), EC 3.4.13.18
   H2O + L-alanylglycine ⇌ Glycine + L-Alanine  (cytosol)
   Genes: map [AWOD_RS10740] or AWOD_RS11745 or AWOD_RS07140 or AWOD_RS03695 or AWOD_RS03165

133. Gly-Try aminopeptidase (rxn12847_c0), EC 3.4.11.2
   H2O + Gly-Tyr ⇌ Glycine + L-Tyrosine  (cytosol)
   Genes: map [AWOD_RS10740] or AWOD_RS11745 or AWOD_RS07140 or AWOD_RS03695 or AWOD_RS03165

134. aminopeptidase (rxn12646_c0), EC 3.4.13.18
   H2O + Gly-Gln ⇌ Glycine + L-Glutamine  (cytosol)
   Genes: map [AWOD_RS10740] or AWOD_RS11745 or AWOD_RS07140 or AWOD_RS03695 or AWOD_RS03165

135. Gly-Cys aminopeptidase (rxn12844_c0), EC 3.4.11.2
   H2O + Gly-Cys ⇌ Glycine + L-Cysteine  (cytosol)
   Genes: map [AWOD_RS10740] or AWOD_RS11745 or AWOD_RS07140 or AWOD_RS03695 or AWOD_RS03165

136. methionyl aminopeptidase (rxn12634_c0)
   H2O + gly-glu-L ⇌ L-Glutamate + Glycine  (cytosol)
   Genes: map [AWOD_RS10740] or AWOD_RS11745 or AWOD_RS07140 or AWOD_RS03695 or AWOD_RS03165

137. 10-Formyltetrahydrofolate:L-glutamate ligase (ADP-forming) (rxn01210_c0), EC 6.3.2.12, 6.3.2.17
   ATP + L-Glutamate + 10-Formyltetrahydrofolate → ADP + Phosphate + H+ + 10-Formyl-THF-L-glutamate  (cytosol)
   Genes: AWOD_RS09380

138. methionyl aminopeptidase (rxn12640_c0)
   H2O + ala-L-glu-L ⇌ L-Glutamate + L-Alanine  (cytosol)
   Genes: map [AWOD_RS10740] or AWOD_RS11745 or AWOD_RS07140 or AWOD_RS03695 or AWOD_RS03165

139. 4-Hydroxy-L-glutamate:2-oxoglutarate aminotransferase (rxn02339_c0), EC 2.6.1.23
   2-Oxoglutarate + 4-Hydroxy-L-glutamate ⇌ L-Glutamate + 4-Hydroxy-2-oxoglutarate  (cytosol)
   Genes: AWOD_RS15210 and AWOD_RS05855 and AWOD_RS08100 and AWOD_RS18705

140. methionyl aminopeptidase (rxn12644_c0)
   H2O + ala-L-Thr-L ⇌ L-Alanine + L-Threonine  (cytosol)
   Genes: map [AWOD_RS10740] or AWOD_RS11745 or AWOD_RS07140 or AWOD_RS03695 or AWOD_RS03165

141. aminopeptidase (rxn12639_c0), EC 3.4.13.18
   H2O + Ala-Gln ⇌ L-Alanine + L-Glutamine  (cytosol)
   Genes: map [AWOD_RS10740] or AWOD_RS11745 or AWOD_RS07140 or AWOD_RS03695 or AWOD_RS03165

142. aminopeptidase (rxn12633_c0), EC 3.4.13.18
   H2O + ala-L-asp-L ⇌ L-Alanine + L-Aspartate  (cytosol)
   Genes: map [AWOD_RS10740] or AWOD_RS11745 or AWOD_RS07140 or AWOD_RS03695 or AWOD_RS03165

143. aminopeptidase (rxn12642_c0), EC 3.4.13.18
   H2O + Ala-His ⇌ L-Alanine + L-Histidine  (cytosol)
   Genes: map [AWOD_RS10740] or AWOD_RS11745 or AWOD_RS07140 or AWOD_RS03695 or AWOD_RS03165

144. methionyl aminopeptidase (rxn12636_c0)
   H2O + H+ + met-L-ala-L ⇌ L-Alanine + L-Methionine  (cytosol)
   Genes: map [AWOD_RS10740] or AWOD_RS11745 or AWOD_RS07140 or AWOD_RS03695 or AWOD_RS03165

145. aminopeptidase (rxn12635_c0), EC 3.4.13.18
   H2O + Gly-Met ⇌ Glycine + L-Methionine  (cytosol)
   Genes: map [AWOD_RS10740] or AWOD_RS11745 or AWOD_RS07140 or AWOD_RS03695 or AWOD_RS03165

146. Gly-Leu aminopeptidase (rxn12845_c0), EC 3.4.11.2
   H2O + Gly-Leu ⇌ Glycine + L-Leucine  (cytosol)
   Genes: map [AWOD_RS10740] or AWOD_RS11745 or AWOD_RS07140 or AWOD_RS03695 or AWOD_RS03165

147. methionyl aminopeptidase (rxn12645_c0)
   H2O + gly-asn-L ⇌ Glycine + L-Asparagine  (cytosol)
   Genes: map [AWOD_RS10740] or AWOD_RS11745 or AWOD_RS07140 or AWOD_RS03695 or AWOD_RS03165

148. isopentadecanoyl-lipoteichoic acid synthesis (n=24), linked, glucose substituted (rxn10304_c0), EC 2.4.1.52
   24 UDP-glucose + Isopentadecanoyllipoteichoic acid (n=24), linked, unsubstituted ⇌ 24 UDP + Isopentadecanoyllipoteichoic acid (n=24), linked, glucose substituted  (cytosol)
   Genes: AWOD_RS00870

149. Methyltransferase (rxn11944_c0), EC 2.1.1.-
   S-Adenosyl-homocysteine + H+ + 5-Methyltetrahydropteroyltri-L-glutamate ⇌ S-Adenosyl-L-methionine + Tetrahydropteroyltri-L-glutamate  (cytosol)
   Genes: AWOD_RS09550

150. Spermidine synthase (rxn13085_c0)
   S-Adenosyl-L-methionine + Putrescine → CO2 + 5-Methylthioadenosine + Spermidine  (cytosol)

151. S-Adenosyl-L-methionine hydrolase (rxn00125_c0), EC 3.3.1.2
   H+ + 5-Methylthioadenosine + L-Homoserine → H2O + S-Adenosyl-L-methionine  (cytosol)

152. 4-methyl-pentanoyl-ACP:malonyl-[acyl-carrier-protein] C-acyltransferase (decarboxylating) (rxn05413_c0), EC 2.3.1.0
   Malonyl-acyl-carrierprotein- + 4-methyl-pentanoyl-ACP → CO2 + ACP + 6-methyl-3-oxo-heptanoyl-ACP  (cytosol)
   Genes: AWOD_RS09655 and AWOD_RS09635 and AWOD_RS09500

153. 6-methyl-3-oxo-heptanoyl-ACP:NADP+ oxidoreductase (rxn05414_c0), EC 1.1.1.0
   NADPH + H+ + 6-methyl-3-oxo-heptanoyl-ACP ⇌ NADP + 6-methyl-3-hydroxy-heptanoyl-ACP  (cytosol)
   Genes: AWOD_RS04715 and fabG [AWOD_RS09645]

154. NAD kinase (dTTP) (rxn10060_c0), EC 2.7.1.23
   NAD + TTP ⇌ NADP + H+ + dTDP  (cytosol)
   Genes: AWOD_RS10880

155. palmitoyl-lipoteichoic acid synthesis (n=24), linked, N-acetylglucosamine substituted (rxn10307_c0), EC 2.7.8.-
   24 UDP-N-acetylglucosamine + Palmitoyllipoteichoic acid (n=24), linked, unsubstituted ⇌ 24 UDP + Palmitoyllipoteichoic acid (n=24), linked, N-acetyl-D-glucosamine  (cytosol)
   Genes: AWOD_RS01145

156. methionyl aminopeptidase (rxn12638_c0)
   H2O + gly-pro-L → Glycine + L-Proline  (cytosol)
   Genes: map [AWOD_RS10740] or AWOD_RS11745 or AWOD_RS07140 or AWOD_RS03695 or AWOD_RS03165

157. (S)-2-methylbutanoyl-CoA:oxygen 2,3-oxidoreductase (rxn02268_c0), EC 1.3.99.2
   O2 + 2 2-Methylbutyryl-CoA ⇌ 2 H2O + 2 Tiglyl-CoA  (cytosol)
   Genes: fadE [AWOD_RS10590]

158. FACOAL150(anteiso) (rxn05248_c0), EC 6.2.1.3
   ATP + CoA + fa4 → PPi + AMP + fa4coa  (cytosol)
   Genes: AWOD_RS02645 and AWOD_RS01750 and AWOD_RS09450 and AWOD_RS01715

159. 6-methyl-heptanoyl-ACP:malonyl-[acyl-carrier-protein] C-acyltransferase (decarboxylating) (rxn05417_c0), EC 2.3.1.0
   Malonyl-acyl-carrierprotein- + 6-methyl-heptanoyl-ACP → CO2 + ACP + 8-methyl-3-oxo-nonanoyl-ACP  (cytosol)
   Genes: AWOD_RS09655 and AWOD_RS09635 and AWOD_RS09500

160. 8-methyl-3-oxo-nonanoyl-ACP:NADP+ oxidoreductase (rxn05418_c0), EC 1.1.1.0
   NADPH + H+ + 8-methyl-3-oxo-nonanoyl-ACP ⇌ NADP + 8-methyl-3-hydroxy-nonanoyl-ACP  (cytosol)
   Genes: AWOD_RS04715 and fabG [AWOD_RS09645]

161. anteisopentadecanoyl-lipoteichoic acid synthesis (n=24), linked, N-acetylglucosamine substituted (rxn10314_c0), EC 2.7.8.-
   24 UDP-N-acetylglucosamine + Anteisopentadecanoyllipoteichoic acid (n=24), linked, unsubstituted ⇌ 24 UDP + Anteisopentadecanoyllipoteichoic acid (n=24), linked, N-acetyl-D-glucosamine  (cytosol)
   Genes: AWOD_RS01145

162. NCAIR synthetase and NCAIR mutase (rxn05229_c0)
   ATP + H2CO3 + AIR → ADP + Phosphate + H+ + 5'-Phosphoribosyl-4-carboxy-5-aminoimidazole  (cytosol)
   Genes: AWOD_RS06925 and AWOD_RS13510 and purE [AWOD_RS13505]

163. 4-amino-5-hydroxymethyl-2-methylpyrimidine synthetase (rxn09997_c0)
   H2O + AIR ⇌ 0.5 O2 + Phosphate + H+ + Glycolaldehyde + Toxopyrimidine  (cytosol)
   Genes: AWOD_RS00165

164. Acetyl-CoA:carbon-dioxide ligase (ADP-forming) (rxn06673_c0), EC 6.4.1.2
   Acetyl-CoA + Carboxybiotin-carboxyl-carrier protein → Malonyl-CoA + Holo-[carboxylase]  (cytosol)
   Genes: AWOD_RS09385 and AWOD_RS10655

165. guanylate kinase (GMP:dATP) (rxn09562_c0)
   H+ + dATP + GMP ⇌ GDP + dADP  (cytosol)
   Genes: AWOD_RS00530

166. RNA transcription (rxn13784_c0)
   → RNA transcription  (cytosol)
   Genes: AWOD_RS11185 and AWOD_RS12490 and AWOD_RS00020 and nusA [AWOD_RS02495] and rpoC [AWOD_RS12915] and AWOD_RS01765 and AWOD_RS01810 and trmD [AWOD_RS02785] and AWOD_RS09415 and rpoB [AWOD_RS12920]

167. anteisoheptadecanoyl-lipoteichoic acid synthesis (n=24), linked, glucose substituted (rxn10302_c0), EC 2.4.1.52
   24 UDP-glucose + Anteisoheptadecanoyllipoteichoic acid (n=24), linked, unsubstituted ⇌ 24 UDP + Anteisoheptadecanoyllipoteichoic acid (n=24), linked, glucose substituted  (cytosol)
   Genes: AWOD_RS00870

168. Ferrocytochrome-c:oxygen oxidoreductase (rxn00058_c0), EC 1.7.2.1, 1.9.3.1
   O2 + 4 H+ + 4 Cytochrome c2+ ⇌ 2 H2O + 4 Cytochrome c3+  (cytosol)
   Genes: ccoP [AWOD_RS07030] or AWOD_RS07035 or ccoO [AWOD_RS07040] or ccoN [AWOD_RS07045]

169. aldehyde dehydrogenase (aminoacetaldehyde, NAD) (rxn05735_c0)
   H2O + NAD + Aminoacetaldehyde → NADH + Glycine + 2 H+  (cytosol)
   Genes: AWOD_RS09310

170. aminopeptidase (rxn12643_c0), EC 3.4.13.18
   H2O + Ala-Leu → L-Alanine + L-Leucine  (cytosol)
   Genes: map [AWOD_RS10740] or AWOD_RS11745 or AWOD_RS07140 or AWOD_RS03695 or AWOD_RS03165

171. myristoyl-lipoteichoic acid synthesis (n=24), linked, glucose substituted (rxn10299_c0), EC 2.4.1.52
   24 UDP-glucose + Myristoyllipoteichoic acid (n=24), linked, unsubstituted ⇌ 24 UDP + Myristoyllipoteichoic acid (n=24), linked, glucose substituted  (cytosol)
   Genes: AWOD_RS00870

172. FACOAL170(anteiso) (rxn05251_c0), EC 6.2.1.3
   ATP + CoA + fa12 → PPi + AMP + fa12coa  (cytosol)
   Genes: AWOD_RS02645 and AWOD_RS01750 and AWOD_RS09450 and AWOD_RS01715

173. 2-octaprenyl-6-methoxyphenol hydroxylase (rxn12224_c0)
   O2 + 2-Octaprenyl-6-methoxyphenol → H2O + 2-Octaprenyl-6-methoxy-1,4-benzoquinone  (cytosol)
   Genes: AWOD_RS11250

174. Protein biosynthesis (rxn13782_c0)
   → Protein biosynthesis  (cytosol)
   Genes: AWOD_RS01915 and AWOD_RS00025 and trpS [AWOD_RS01595] and AWOD_RS12555 and AWOD_RS07365 and AWOD_RS02790 and AWOD_RS01920 and AWOD_RS12565 and AWOD_RS12510 and AWOD_RS00080 and rplQ [AWOD_RS12485] and AWOD_RS11410 and AWOD_RS13540 and AWOD_RS11755 and rplU [AWOD_RS12410] and AWOD_RS01475 and rpsR [AWOD_RS01470] and AWOD_RS02515 and rpmG [AWOD_RS00630] and AWOD_RS12535 and AWOD_RS11425 and AWOD_RS04870 and AWOD_RS01660 and AWOD_RS07460 and AWOD_RS12545 and AWOD_RS09665 and AWOD_RS01460 and AWOD_RS12595 and AWOD_RS07470 and AWOD_RS12570 and AWOD_RS12930 and AWOD_RS04235 and rpsB [AWOD_RS10735] and AWOD_RS12550 and AWOD_RS12590 and AWOD_RS03380 and AWOD_RS12935 and AWOD_RS05935 and AWOD_RS12640 and AWOD_RS14500 and AWOD_RS12635 and AWOD_RS19060 and AWOD_RS12615 and AWOD_RS01780 and AWOD_RS12540 and AWOD_RS07455 and AWOD_RS02775 and AWOD_RS12620 and AWOD_RS12500 and AWOD_RS12560 and AWOD_RS12925 and AWOD_RS12525 and AWOD_RS00625 and AWOD_RS12575 and glyQ [AWOD_RS00075] and AWOD_RS02665 and metG [AWOD_RS09720] and tilS [AWOD_RS10650] and AWOD_RS12600 and lysS [AWOD_RS11500] and AWOD_RS03195 and AWOD_RS12605 and AWOD_RS19020 and AWOD_RS07360 and AWOD_RS10360 and AWOD_RS12585 and AWOD_RS12505 and AWOD_RS12580 and AWOD_RS19050 and AWOD_RS03385 and AWOD_RS12495 and AWOD_RS12405 and AWOD_RS12520 and cysS [AWOD_RS08780] and AWOD_RS04660 and leuS [AWOD_RS03780] and AWOD_RS09580 and AWOD_RS12530

175. 12-methyl-tridecanoyl-ACP:malonyl-[acyl-carrier-protein] C-acyltransferase (decarboxylating) (rxn05429_c0), EC 2.3.1.0
   Malonyl-acyl-carrierprotein- + 12-methyl-tridecanoyl-ACP → CO2 + ACP + 14-methyl-3-oxo-pentadecanoyl-ACP  (cytosol)
   Genes: AWOD_RS09655 and AWOD_RS09635 and AWOD_RS09500

176. 14-methyl-3-oxo-pentadecanoyl-ACP:NADP+ oxidoreductase (rxn05430_c0), EC 1.1.1.0
   NADPH + H+ + 14-methyl-3-oxo-pentadecanoyl-ACP ⇌ NADP + 14-methyl-3-hydroxy-pentadecanoyl-ACP  (cytosol)
   Genes: AWOD_RS04715 and fabG [AWOD_RS09645]

177. Adenosine 3',5'-bisphosphate 3'-phosphohydrolase (rxn00137_c0), EC 3.1.3.7
   H2O + Adenosine 3-5-bisphosphate → Phosphate + AMP  (cytosol)
   Genes: cysQ [AWOD_RS13175]

178. Poly(glycerol-phosphate) alpha-glucosyltransferase (rxn10193_c0), EC 2.4.1.52
   45 UDP-glucose + Prenol-45n teichoic acid ⇌ 45 UDP + Prenol-45n teichoic acid-glucose substituted  (cytosol)
   Genes: AWOD_RS00870

179. anteisopentadecanoyl-lipoteichoic acid synthesis (n=24), linked, glucose substituted (rxn10305_c0), EC 2.4.1.52
   24 UDP-glucose + Anteisopentadecanoyllipoteichoic acid (n=24), linked, unsubstituted ⇌ 24 UDP + Anteisopentadecanoyllipoteichoic acid (n=24), linked, glucose substituted  (cytosol)
   Genes: AWOD_RS00870

180. ATP:D-fructose 6-phosphotransferase (rxn00547_c0), EC 2.7.1.1, 2.7.1.4
   ATP + D-Fructose ⇌ ADP + H+ + D-fructose-6-phosphate  (cytosol)
   Genes: AWOD_RS19210

181. D-mannose-6-phosphate aldose-ketose-isomerase (rxn00559_c0), EC 5.3.1.8
   D-mannose-6-phosphate ⇌ D-fructose-6-phosphate  (cytosol)
   Genes: manA [AWOD_RS15590] and manA [AWOD_RS14250]

182. D-glucose-6-phosphate aldose-ketose-isomerase (rxn00558_c0), EC 5.3.1.9
   D-glucose-6-phosphate ⇌ D-fructose-6-phosphate  (cytosol)
   Genes: AWOD_RS12290

183. teichuronic acid (n=45), unlinked, GalNAc-GlcA repeated (rxn09996_c0)
   45 UDPglucuronate + 45 UDP-N-acetyl-D-galactosamine ⇌ 45 UDP + 45 UMP + teichuronic acid (GlcA + GalNac, 45 repeating unit)  (cytosol)
   Genes: AWOD_RS00880

184. 2-Acetolactate methylmutase (rxn02187_c0), EC 5.4.99.3
   ALCTT ⇌ 2-Oxo-3-hydroxyisovalerate  (cytosol)
   Genes: AWOD_RS13450

185. 3-Oxooctodecanoyl-ACP:malonyl-[acyl-carrier-protein] C-acyltransferase (decarboxylating) (rxn05460_c0), EC 2.3.1.0
   hexadecanoyl-acp + Malonyl-acyl-carrierprotein- → CO2 + ACP + 3-Oxooctodecanoyl-ACP  (cytosol)
   Genes: AWOD_RS09655 and AWOD_RS09635 and AWOD_RS09500

186. 3-Hydroxyoctodecanoyl-ACP:NADP+ oxidoreductase (rxn05461_c0), EC 1.1.1.0
   NADPH + H+ + 3-Oxooctodecanoyl-ACP ⇌ NADP + 3-Hydroxyoctodecanoyl-ACP  (cytosol)
   Genes: AWOD_RS04715 and fabG [AWOD_RS09645]

187. isopentadecanoyl-lipoteichoic acid synthesis (n=24), linked, N-acetylglucosamine substituted (rxn10313_c0), EC 2.7.8.-
   24 UDP-N-acetylglucosamine + Isopentadecanoyllipoteichoic acid (n=24), linked, unsubstituted ⇌ 24 UDP + Isopentadecanoyllipoteichoic acid (n=24), linked, N-acetyl-D-glucosamine  (cytosol)
   Genes: AWOD_RS01145

188. rxn04132 (rxn04132_c0)
   H2O + 5-Hydroxyisourate → CO2 + H+ + (R)-Allantoin  (cytosol)

189. isoheptadecanoyl-lipoteichoic acid synthesis (n=24), linked, N-acetylglucosamine substituted (rxn10310_c0), EC 2.7.8.-
   24 UDP-N-acetylglucosamine + Isoheptadecanoyllipoteichoic acid (n=24), linked, unsubstituted ⇌ 24 UDP + Isoheptadecanoyllipoteichoic acid (n=24), linked, N-acetyl-D-glucosamine  (cytosol)
   Genes: AWOD_RS01145

190. FACOAL140(ISO) (rxn05247_c0), EC 6.2.1.3
   ATP + CoA + fa1 → PPi + AMP + fa1coa  (cytosol)
   Genes: AWOD_RS02645 and AWOD_RS01750 and AWOD_RS09450 and AWOD_RS01715

191. isotetradecanoyl-lipoteichoic acid synthesis (n=24), linked, glucose substituted (rxn10303_c0), EC 2.4.1.52
   24 UDP-glucose + Isotetradecanoyllipoteichoic acid (n=24), linked, unsubstituted ⇌ 24 UDP + Isotetradecanoyllipoteichoic acid (n=24), linked, glucose substituted  (cytosol)
   Genes: AWOD_RS00870

192. glycerol-3-phosphate: acyl-coa acyltransferase (16:0) (rxn10202_c0), EC 2.3.1.15
   H+ + Glycerol-3-phosphate + Palmitoyl-CoA → CoA + 1-hexadecanoyl-sn-glycerol 3-phosphate  (cytosol)
   Genes: AWOD_RS13085 or (AWOD_RS01790 and AWOD_RS09660)

193. palmitoyl-1-acylglycerol-3-phosphate O-acyltransferase (rxn10211_c0), EC 2.3.1.51
   Palmitoyl-CoA + 1-hexadecanoyl-sn-glycerol 3-phosphate → CoA + 1,2-dihexadecanoyl-sn-glycerol 3-phosphate  (cytosol)
   Genes: AWOD_RS11800

194. FACOAL170(ISO) (rxn05252_c0), EC 6.2.1.3
   ATP + CoA + fa11 → PPi + AMP + fa11coa  (cytosol)
   Genes: AWOD_RS02645 and AWOD_RS01750 and AWOD_RS09450 and AWOD_RS01715

195. isohexadecanoyl-lipoteichoic acid synthesis (n=24), linked, glucose substituted (rxn10306_c0), EC 2.4.1.52
   24 UDP-glucose + Isohexadecanoyllipoteichoic acid (n=24), linked, unsubstituted ⇌ 24 UDP + Isohexadecanoyllipoteichoic acid (n=24), linked, glucose substituted  (cytosol)
   Genes: AWOD_RS00870

196. isoheptadecanoyl-lipoteichoic acid synthesis (n=24), linked, glucose substituted (rxn10301_c0), EC 2.4.1.52
   24 UDP-glucose + Isoheptadecanoyllipoteichoic acid (n=24), linked, unsubstituted ⇌ 24 UDP + Isoheptadecanoyllipoteichoic acid (n=24), linked, glucose substituted  (cytosol)
   Genes: AWOD_RS00870

197. stearoyl-lipoteichoic acid synthesis (n=24), linked, N-acetylglucosamine substituted (rxn10309_c0), EC 2.7.8.-
   24 UDP-N-acetylglucosamine + Stearoyllipoteichoic acid (n=24), linked, unsubstituted ⇌ 24 UDP + Stearoyllipoteichoic acid (n=24), linked, N-acetyl-D-glucosamine  (cytosol)
   Genes: AWOD_RS01145

198. FACOAL150(ISO) (rxn05249_c0), EC 6.2.1.3
   ATP + CoA + fa3 → PPi + AMP + fa3coa  (cytosol)
   Genes: AWOD_RS02645 and AWOD_RS01750 and AWOD_RS09450 and AWOD_RS01715

199. Dihydrolipoamide:NAD+ oxidoreductase (rxn01241_c0), EC 1.8.1.4
   NAD + Dihydrolipoamide ⇌ NADH + H+ + Lipoamide  (cytosol)
   Genes: AWOD_RS01520 or lpdA [AWOD_RS02120]

200. isohexadecanoyl-lipoteichoic acid synthesis (n=24), linked, N-acetylglucosamine substituted (rxn10315_c0), EC 2.7.8.-
   24 UDP-N-acetylglucosamine + Isohexadecanoyllipoteichoic acid (n=24), linked, unsubstituted ⇌ 24 UDP + Isohexadecanoyllipoteichoic acid (n=24), linked, N-acetyl-D-glucosamine  (cytosol)
   Genes: AWOD_RS01145

201. 6-phospho-beta-D-glucosyl-(1->4)-D-glucose 6-phosphoglucohydrolase (rxn00608_c0), EC 3.2.1.86
   H2O + cellobiose 6-phoshate → D-Glucose + D-glucose-6-phosphate  (cytosol)
   Genes: AWOD_RS00150

202. 1,4-alpha-glucan-branching enzyme (rxn05740_c0)
   Phosphate + Glycogen ⇌ Glucose-1-phosphate + glycogen(n-1)  (cytosol)
   Genes: AWOD_RS18325

203. rxn04133 (rxn04133_c0)
   H2O + 5-Hydroxyisourate → CO2 + H+ + Allantoin  (cytosol)

204. 8-methyl-nonanoyl-ACP:malonyl-[acyl-carrier-protein] C-acyltransferase (decarboxylating) (rxn05421_c0), EC 2.3.1.0
   Malonyl-acyl-carrierprotein- + 8-methyl-nonanoyl-ACP → CO2 + ACP + 10-methyl-3-oxo-undecanoyl-ACP  (cytosol)
   Genes: AWOD_RS09655 and AWOD_RS09635 and AWOD_RS09500

205. 10-methyl-3-oxo-undecanoyl-ACP:NADP+ oxidoreductase (rxn05422_c0), EC 1.1.1.0
   NADPH + H+ + 10-methyl-3-oxo-undecanoyl-ACP ⇌ NADP + 10-methyl-3-hydroxy-undecanoyl-ACP  (cytosol)
   Genes: AWOD_RS04715 and fabG [AWOD_RS09645]

206. stearoyl-lipoteichoic acid synthesis (n=24), linked, glucose substituted (rxn10300_c0), EC 2.4.1.52
   24 UDP-glucose + Stearoyllipoteichoic acid (n=24), linked, unsubstituted ⇌ 24 UDP + Stearoyllipoteichoic acid (n=24), linked, glucose substituted  (cytosol)
   Genes: AWOD_RS00870

207. myristoyl-lipoteichoic acid synthesis (n=24), linked, N-acetylglucosamine substituted (rxn10308_c0), EC 2.7.8.-
   24 UDP-N-acetylglucosamine + Myristoyllipoteichoic acid (n=24), linked, unsubstituted ⇌ 24 UDP + Myristoyllipoteichoic acid (n=24), linked, N-acetyl-D-glucosamine  (cytosol)
   Genes: AWOD_RS01145

208. protein-dithiol:NADP+ oxidoreductase (rxn06526_c0), EC 1.8.1.8
   NADP + Protein dithiol ⇌ NADPH + H+ + Protein disulfide  (cytosol)
   Genes: AWOD_RS01235

209. Cystathionine L-homocysteine-lyase (deaminating) (rxn00950_c0), EC 4.4.1.8
   H2O + Cystathionine → NH3 + Pyruvate + Homocysteine  (cytosol)
   Genes: AWOD_RS06065

210. 2-Acetolactate pyruvate-lyase (carboxylating) (rxn02185_c0), EC 2.2.1.6
   TPP + ALCTT ⇌ Pyruvate + 2-Hydroxyethyl-ThPP  (cytosol)
   Genes: AWOD_RS01725 and AWOD_RS13605 and AWOD_RS01720 and AWOD_RS13610

211. (S)-2-Aceto-2-hydroxybutanoate pyruvate-lyase (carboxylating) (rxn03194_c0), EC 2.2.1.6
   2-Oxobutyrate + 2-Hydroxyethyl-ThPP ⇌ TPP + 2-Aceto-2-hydroxybutanoate  (cytosol)
   Genes: AWOD_RS01725 and AWOD_RS13605 and AWOD_RS01720 and AWOD_RS13610

212. 2-Methylpropanoyl-CoA:oxygen 2,3-oxidoreductase (rxn01923_c0), EC 1.3.99.2
   O2 + 2 Isobutyryl-CoA → 2 H2O + 2 Methacrylyl-CoA  (cytosol)
   Genes: fadE [AWOD_RS10590]

213. isotetradecanoyl-lipoteichoic acid synthesis (n=24), linked, N-acetylglucosamine substituted (rxn10312_c0), EC 2.7.8.-
   24 UDP-N-acetylglucosamine + Isotetradecanoyllipoteichoic acid (n=24), linked, unsubstituted ⇌ 24 UDP + Isotetradecanoyllipoteichoic acid (n=24), linked, N-acetyl-D-glucosamine  (cytosol)
   Genes: AWOD_RS01145

214. 10-methyl-undecanoyl-ACP:malonyl-[acyl-carrier-protein] C-acyltransferase (decarboxylating) (rxn05425_c0), EC 2.3.1.0
   Malonyl-acyl-carrierprotein- + 10-methyl-undecanoyl-ACP → CO2 + ACP + 12-methyl-3-oxo-tridecanoyl-ACP  (cytosol)
   Genes: AWOD_RS09655 and AWOD_RS09635 and AWOD_RS09500

215. 12-methyl-3-oxo-tridecanoyl-ACP:NADP+ oxidoreductase (rxn05426_c0), EC 1.1.1.0
   NADPH + H+ + 12-methyl-3-oxo-tridecanoyl-ACP ⇌ NADP + 12-methyl-3-hydroxy-tridecanoyl-ACP  (cytosol)
   Genes: AWOD_RS04715 and fabG [AWOD_RS09645]

216. peptide-methionine:thioredoxin-disulfide S-oxidoreductase (rxn07438_c0), EC 1.8.4.12
   H2O + trdox + Peptide-L-methionine ⇌ trdrd + Peptide-L-methionine (R)-S-oxide  (cytosol)
   Genes: msrB [AWOD_RS04690] and AWOD_RS13770

217. hydrogen peroxide reductase (thioredoxin) (rxn09296_c0), EC 1.11.1.-
   H2O2 + trdrd → 2 H2O + trdox  (cytosol)
   Genes: AWOD_RS18615 and AWOD_RS00300